MAGs_co_9042 (ParkinsonLab/ChickenGIT_modeling): putrescine degradation I
Organism: an organism or community that the file does not name
3 reactions and 3 genes.

- 2 H+ + NADH + beta-Alanine <=> H2O + NAD + 3-Aminopropanal in the cytosol. 3-aminopropanal:NAD+ oxidoreductase (EC 1.2.1.3, 1.1.1.70), encoded by MAGs_co_9042_fna3_24982_23687 or MAGs_co_9042_fna4_60692_59277.
- H2O + NAD + 4-Aminobutanal => 2 H+ + NADH + GABA in the cytosol. 4-aminobutanal:NAD+ 1-oxidoreductase (EC 1.2.1.3, 1.1.1.70), encoded by MAGs_co_9042_fna3_24982_23687 or MAGs_co_9042_fna4_60692_59277.
- 2 H2O + NAD + 1-Pyrroline => 2 H+ + NADH + GABA in the cytosol. 1-pyrroline dehydrogenase (EC 1.2.1.19, 1.5.1.35), encoded by MAGs_co_9042_fna4_60692_59268.